Benzoate degradation in Escherichia coli MS 107 1
Subsystem of AGORA2 Escherichia coli MS 107 1, a genome-scale metabolic model of Escherichia coli MS 107 1, version 2.01. It holds 3 reactions and 2 genes.

reaction | equation | compartment | EC | gene rule | PMID
3OXCOAT: 3-oxoadipyl-CoA thiolase | Coenzyme A + 3-Oxoadipyl-CoA => Acetyl-CoA + Succinyl-CoA | cytosol | 2.3.1.174 | - | -
BZDIOLDH: 1,2-dihydrodihydroxybenzoate dehydrogenase | cis-1,2-dihydroxycyclohexa-3,5-diene-1-carboxylate + Nicotinamide adenine dinucleotide => Catechol + Carbon dioxide + proton + Nicotinamide adenine dinucleotide - reduced | cytosol | 1.3.1.25 | WP_000347664.1 | -
BZLFCL: benzoylformate carboxy-lyase | Benzoylformate + proton <=> Benzaldehyde + Carbon dioxide | cytosol | - | HMPREF9345_RS16845 | -

Genes: WP_000347664.1, HMPREF9345_RS16845